Benzoate degradation in Shewanella baltica
Subsystem of Shewanella_baltica_S4_bc04__testmultiplegenomes_RAST_fbamodel_SEED_model (TheMEMOLab/SalmonMicrobialGenomeAtlas_SMGA), a genome-scale metabolic model of Shewanella baltica. It holds 3 reactions and 7 genes.
The model file names no subsystems; reactions are grouped by the subsystem or pathway that their identifiers have in BiGG, VMH, KEGG or MetaCyc, so a group may be only a fragment of its pathway.

1. 4-Carboxymuconolactone carboxy-lyase (rxn02483_c0), EC 4.1.1.44
   H+ + 4-Carboxymuconolactone => CO2 + 3-oxoadipate-enol-lactone  (cytosol_0)
   Genes: Shewanella_baltica_S4_bc04__testmultiplegenomes.RAST.CDS.5015 or Shewanella_baltica_S4_bc04__testmultiplegenomes.RAST.CDS.5014 or Shewanella_baltica_S4_bc04__testmultiplegenomes.RAST.CDS.179

2. 4-Carboxymethylbut-3-en-4-olide enol-lactonohydrolase (rxn02144_c0), EC 3.1.1.24
   H2O + 3-oxoadipate-enol-lactone => H+ + 3-Oxoadipate  (cytosol_0)
   Genes: Shewanella_baltica_S4_bc04__testmultiplegenomes.RAST.CDS.2730 or Shewanella_baltica_S4_bc04__testmultiplegenomes.RAST.CDS.2729

3. Succinyl-CoA:3-oxoadipate CoA-transferase (rxn02143_c0), EC 2.8.3.6
   5 H+ + Succinyl-CoA + 3-Oxoadipate <=> Succinate + 3-Oxoadipyl-CoA  (cytosol_0)
   Genes: Shewanella_baltica_S4_bc04__testmultiplegenomes.RAST.CDS.2008 or Shewanella_baltica_S4_bc04__testmultiplegenomes.RAST.CDS.2009

Genes: Shewanella_baltica_S4_bc04__testmultiplegenomes.RAST.CDS.2008, Shewanella_baltica_S4_bc04__testmultiplegenomes.RAST.CDS.2009, Shewanella_baltica_S4_bc04__testmultiplegenomes.RAST.CDS.5015, Shewanella_baltica_S4_bc04__testmultiplegenomes.RAST.CDS.5014, Shewanella_baltica_S4_bc04__testmultiplegenomes.RAST.CDS.179, Shewanella_baltica_S4_bc04__testmultiplegenomes.RAST.CDS.2730, Shewanella_baltica_S4_bc04__testmultiplegenomes.RAST.CDS.2729